KBase model GCF_001411495.1: Inositol phosphate metabolism
Organism: Burkholderia cepacia ATCC 25416
5 reactions and 5 genes.
The model file names no subsystems; reactions are grouped by the subsystem or pathway that their identifiers have in BiGG, VMH, KEGG or MetaCyc, so a group may be only a fragment of its pathway.

1. 1D-myo-Inositol 1-phosphate phosphohydrolase, EC 3.1.3.25
   H2O + Inositol 1-phosphate → Phosphate + L-Inositol  (cytosol)
   Genes: APZ15_RS15425

2. 1D-myo-Inositol 4-phosphate phosphohydrolase, EC 3.1.3.25
   H2O + Inositol 4-phosphate → Phosphate + L-Inositol  (cytosol)
   Genes: APZ15_RS15425

3. 2,4,6/3,5-Pentahydroxycyclohexanone hydro-lyase, EC 4.2.1.44
   2-Inosose → H2O + DKDI  (cytosol)
   Genes: APZ15_RS10940 and APZ15_RS10980

4. 3D-(3,5/4)-Trihydroxycyclohexane-1,2-dione acylhydrolase (decyclizing), EC 3.7.1.-, 3.7.1.22
   H2O + DKDI → H+ + 5-Deoxy glucuronic acid  (cytosol)
   Genes: APZ15_RS10945

5. 5-Deoxy-glucuranate isomerase, EC 5.3.1.-
   5-Deoxy glucuronic acid ⇌ DKH  (cytosol)
   Genes: APZ15_RS10935

Genes: APZ15_RS15425, APZ15_RS10935, APZ15_RS10940, APZ15_RS10980, APZ15_RS10945